# ABC transporters - Duncaniella sp. C9
KEGG pathway duq02010
Organism: Duncaniella sp. C9 (Prokaryotes > Bacteria > Bacteroidota > Duncaniella)
Genes are placed on KEGG's reference pathway by orthology. The organism may not use every step.
Only part of this genome's gene assignments is listed here.
Class: Environmental Information Processing > Membrane transport

Interactions and regulation (reference wiring, genes placed by orthology):
Lipopolysaccharide is linked to lptB (relation type not given).
Phospholipid is linked to E7745_11330 [mlaF] (relation type not given).

Genes:
E7745_11330: ATP-binding cassette domain-containing protein [K02065]
lptB (E7745_08890): lipopolysaccharide export system ATP-binding protein [K06861; EC 7.5.2.5]
